SRR9220387.asm1 (Gibbons-Lab/2021_microbiome_course_data): Glutathione metabolism
Organism: an organism or community that the file does not name
3 reactions and 4 genes.
The model file names no subsystems; reactions are grouped by the subsystem or pathway that their identifiers have in BiGG, VMH, KEGG or MetaCyc, so a group may be only a fragment of its pathway.

reaction | equation | compartment | EC | gene rule | PMID
GTHPe: Glutathione peroxidase | 2 Reduced glutathione + Hydrogen peroxide -> Oxidized glutathione + 2 H2O | extracellular space | 1.11.1.9 | k141_48_5 | -
GTHPi: Glutathione peridoxase | 2 Reduced glutathione + Hydrogen peroxide -> Oxidized glutathione + 2 H2O | cytosol | 1.11.1.9 | k141_48_5 or k141_48_61 or k141_51_50 | -
GTHRDH_syn: Glutathione hydralase (periplasmic) | Reduced glutathione + H2O -> Cys Gly + L-Glutamate | cytosol | 3.4.19.13 | k141_165_109 | -